One subsystem of Path2Models BMID000000141918, a genome-scale metabolic model of Corynebacterium jeikeium (strain K411): 14 reactions and 14 genes.
The model assigns no subsystems; reactions are grouped by the KEGG pathway of their KEGG reaction, so a group may be only a fragment of its pathway. Arrows are two-way because the pipeline did not curate directions.

1. 4-(2-carboxyphenyl)-4-oxobutanoyl-CoA dehydratase (cyclizing), EC 4.1.3.36
   H2O + 1,4-dihydroxy-2-naphthoyl-CoA(4-) <=> H(+) + 4-(2'-carboxyphenyl)-4-oxobutyryl-CoA  (intracellular)
   Genes: jk1870 or MetaCyc_GJ8V_1923_MONOMER
   KEGG R07263

2. O-Succinylbenzoate:CoA ligase (AMP-forming), EC 6.2.1.26
   diphosphate(3-) + AMP + 4-(2'-carboxyphenyl)-4-oxobutyryl-CoA <=> CoA + 2-succinatobenzoate + ATP  (intracellular)
   Genes: jk1876 or MetaCyc_GJ8V_1929_MONOMER
   KEGG R04030

3. (1R,6R)-6-hydroxy-2-succinylcyclohexa-2,4-diene-1-carboxylate hydrolyase (2-succinylbenzoate-forming), EC 4.2.1.113
   2-succinatobenzoate + H2O <=> (1R,6R)-2-(3-carboxylatopropanoyl)-6-hydroxycyclohexa-2,4-diene-1-carboxylate  (intracellular)
   Genes: jk1869 or MetaCyc_GJ8V_1922_MONOMER
   KEGG R04031

4. 2-succinyl-6-hydroxy-2,4-cyclohexadiene-1-carboxylate synthase, EC 4.2.99.20
   (1R,6R)-2-(3-carboxylatopropanoyl)-6-hydroxycyclohexa-2,4-diene-1-carboxylate + pyruvate <=> 2-succinyl-5-enolpyruvyl-6-hydroxy-3-cyclohexene-1-carboxylate  (intracellular)
   KEGG R08166

5. 2-succinyl-5-enolpyruvyl-6-hydroxy-3-cyclohexene-1-carboxylate synthase, EC 2.2.1.9
   H(+) + 2-oxoglutarate + isochorismate(2-) <=> CO(2) + 2-succinyl-5-enolpyruvyl-6-hydroxy-3-cyclohexene-1-carboxylate  (intracellular)
   Genes: jk1868 or MetaCyc_GJ8V_1921_MONOMER
   KEGG R08165

6. all-trans-polyprenyl diphosphate:1,4-dihydroxy-2-naphthoate polyprenyltransferase, EC 2.5.1.74
   1,4-dihydroxy-2-naphthoate + all-trans-Octaprenyl diphosphate <=> diphosphate(3-) + CO(2) + 2-Demethylmenaquinone  (intracellular)
   Genes: jk1877
   KEGG R05617

7. S-adenosyl-L-methione:demethylmenaquinone methyltransferase, EC 2.1.1.163
   H(+) + S-adenosyl-L-homocysteine + Menaquinone <=> S-adenosyl-L-methionine + 2-Demethylmenaquinone  (intracellular)
   Genes: jk1865
   KEGG R04993

8. R06859, EC 2.1.1.163
   H(+) + Phylloquinone + S-adenosyl-L-homocysteine <=> S-adenosyl-L-methionine + demethylphylloquinone  (intracellular)
   Genes: jk1865
   KEGG R06859

9. R06858, EC 2.5.1.-
   1,4-dihydroxy-2-naphthoate + Phytyl diphosphate <=> diphosphate(3-) + CO(2) + demethylphylloquinone  (intracellular)
   Genes: jk1877
   KEGG R06858

10. R08774, EC 2.1.1.201
   S-adenosyl-L-homocysteine + 2-Polyprenyl-3-methyl-6-methoxy-1,4-benzoquinone <=> S-adenosyl-L-methionine + 2-Polyprenyl-6-methoxy-1,4-benzoquinone  (intracellular)
   Genes: jk1865
   KEGG R08774

11. methyltransferase, EC 2.1.1.163, 2.1.1.201
   H(+) + S-adenosyl-L-homocysteine + 2-Octaprenyl-3-methyl-6-methoxy-1,4-benzoquinone <=> S-adenosyl-L-methionine + 6-methoxy-2-octaprenyl-1,4-benzoquinone  (intracellular)
   Genes: jk1865
   KEGG R04990

12. chorismate hydroxymutase, EC 5.4.4.2, 5.4.99.6
   chorismate(2-) <=> isochorismate(2-)  (intracellular)
   Genes: jk1285 or MetaCyc_GJ8V_1330_MONOMER
   KEGG R01717

13. L-tyrosine:2-oxoglutarate aminotransferase, EC 2.6.1.1, 2.6.1.5, 2.6.1.57, 2.6.1.9
   2-oxoglutarate + L-tyrosine zwitterion <=> 3-(4-hydroxyphenyl)pyruvate + L-glutamate  (intracellular)
   Genes: jk0787 or jk2030
   KEGG R00734

14. 1,4-dihydroxy-2-naphthoyl-CoA hydrolase, EC 3.1.2.28
   H2O + 1,4-dihydroxy-2-naphthoyl-CoA(4-) <=> H(+) + CoA + 1,4-dihydroxy-2-naphthoate  (intracellular)
   KEGG R07262

Genes: jk1870, MetaCyc_GJ8V_1923_MONOMER, jk1876, MetaCyc_GJ8V_1929_MONOMER, jk1869, MetaCyc_GJ8V_1922_MONOMER, jk1868, MetaCyc_GJ8V_1921_MONOMER, jk1285, MetaCyc_GJ8V_1330_MONOMER, jk1865, jk1877, jk0787, jk2030

Subsystem: Ubiquinone and other terpenoid-quinone biosynthesis